A KEGG organism pathway
Organism: Brucella canis RM6/66 (Prokaryotes > Bacteria > Alphaproteobacteria > Brucella)
Genes are placed on KEGG's reference pathway by orthology. The organism may not use every step.

[Reaction sequence 1]
(1) D-Fructose 6-phosphate => D-Glucosamine 6-phosphate. L-Glutamine + D-Fructose 6-phosphate <=> L-Glutamate + D-Glucosamine 6-phosphate (R00768, EC 2.6.1.16). Catalysed by glutamine---fructose-6-phosphate transaminase (isomerizing): glmS (DK60_2293), DK60_2603.
(2) D-Glucosamine 6-phosphate => alpha-D-Glucosamine 1-phosphate. alpha-D-Glucosamine 1-phosphate <=> D-Glucosamine 6-phosphate (R02060, EC 5.4.2.10). Catalysed by phosphoglucosamine mutase: glmM (DK60_1698).
(3) alpha-D-Glucosamine 1-phosphate => N-Acetyl-alpha-D-glucosamine 1-phosphate. Acetyl-CoA + alpha-D-Glucosamine 1-phosphate <=> CoA + N-Acetyl-alpha-D-glucosamine 1-phosphate (R05332, EC 2.3.1.157). Catalysed by bifunctional UDP-N-acetylglucosamine pyrophosphorylase / glucosamine-1-phosphate N-acetyltransferase: glmU (DK60_2294).
(4) N-Acetyl-alpha-D-glucosamine 1-phosphate => UDP-N-acetyl-alpha-D-glucosamine. UTP + N-Acetyl-alpha-D-glucosamine 1-phosphate <=> Diphosphate + UDP-N-acetyl-alpha-D-glucosamine (R00416, EC 2.7.7.23). Catalysed by bifunctional UDP-N-acetylglucosamine pyrophosphorylase / glucosamine-1-phosphate N-acetyltransferase: glmU.
(5) UDP-N-acetyl-alpha-D-glucosamine => UDP-N-acetyl-3-(1-carboxyvinyl)-D-glucosamine. Phosphoenolpyruvate + UDP-N-acetyl-alpha-D-glucosamine <=> UDP-N-acetyl-3-(1-carboxyvinyl)-D-glucosamine + Orthophosphate (R00660, EC 2.5.1.7). Catalysed by UDP-N-acetylglucosamine 1-carboxyvinyltransferase: murA (DK60_354).
(6) UDP-N-acetyl-3-(1-carboxyvinyl)-D-glucosamine => UDP-N-acetylmuramate. UDP-N-acetylmuramate + NAD+ <=> UDP-N-acetyl-3-(1-carboxyvinyl)-D-glucosamine + NADH + H+ (R03191, EC 1.3.1.98). Catalysed by UDP-N-acetylmuramate dehydrogenase: murB (DK60_1459). Alternatively: UDP-N-acetylmuramate + NADP+ <=> UDP-N-acetyl-3-(1-carboxyvinyl)-D-glucosamine + NADPH + H+ (R03192, EC 1.3.1.98). Catalysed by UDP-N-acetylmuramate dehydrogenase: murB.

[Reaction sequence 2]
(1) D-Fructose 6-phosphate <=> D-Mannose 6-phosphate. D-Mannose 6-phosphate <=> D-Fructose 6-phosphate (R00772, EC 5.3.1.8). Catalysed by mannose-1-phosphate guanylyltransferase / mannose-6-phosphate isomerase: DK60_2074; mannose-6-phosphate isomerase: DK60_618.
(2) D-Mannose 6-phosphate <=> D-Mannose 1-phosphate (R01818, EC 5.4.2.8). Catalysed by phosphomannomutase: DK60_2075, DK60_616.
(3) D-Mannose 1-phosphate => GDP-mannose. GTP + D-Mannose 1-phosphate <=> Diphosphate + GDP-mannose (R00885, EC 2.7.7.13). Catalysed by mannose-1-phosphate guanylyltransferase: DK60_617; mannose-1-phosphate guanylyltransferase / mannose-6-phosphate isomerase: DK60_2074.
(4) GDP-mannose => GDP-4-dehydro-6-deoxy-D-mannose. GDP-mannose <=> GDP-4-dehydro-6-deoxy-D-mannose + H2O (R00888, EC 4.2.1.47). Catalysed by GDPmannose 4,6-dehydratase: gmd (DK60_2146), gmd (DK60_605).
(5) GDP-4-dehydro-6-deoxy-D-mannose => GDP-4-amino-4,6-dideoxy-alpha-D-mannose. GDP-4-amino-4,6-dideoxy-alpha-D-mannose + 2-Oxoglutarate <=> GDP-4-dehydro-6-deoxy-D-mannose + L-Glutamate (R10460, EC 2.6.1.102). Catalysed by perosamine synthetase: DK60_604.

[Reaction sequence 3]
(1) alpha-D-Glucose => alpha-D-Glucose 6-phosphate. ATP + alpha-D-Glucose <=> ADP + alpha-D-Glucose 6-phosphate (R01786, EC 2.7.1.2). Catalysed by glucokinase: glk (DK60_2732).
(2) alpha-D-Glucose 6-phosphate => D-Glucose 1-phosphate. D-Glucose 1-phosphate <=> alpha-D-Glucose 6-phosphate (R00959, EC 5.4.2.2). Catalysed by phosphoglucomutase: pgm (DK60_166).
(3) D-Glucose 1-phosphate => UDP-glucose. UTP + D-Glucose 1-phosphate <=> Diphosphate + UDP-glucose (R00289, EC 2.7.7.9). Catalysed by UTP--glucose-1-phosphate uridylyltransferase: galU (DK60_2958).

[Reaction sequence 4]
(1) UDP-glucose => UDP-glucuronate. UDP-glucose + H2O + 2 NAD+ <=> UDP-glucuronate + 2 NADH + 2 H+ (R00286, EC 1.1.1.22). Catalysed by UDPglucose 6-dehydrogenase: DK60_2258.
(2) UDP-glucuronate => UDP-D-xylose. UDP-glucuronate <=> UDP-D-xylose + CO2 (R01384, EC 4.1.1.35). Catalysed by UDP-glucuronate decarboxylase: DK60_2255.
(3) UDP-D-xylose <=> UDP-L-arabinose. UDP-L-arabinose <=> UDP-D-xylose (R01473, EC 5.1.3.5). Catalysed by UDP-arabinose 4-epimerase: galE (DK60_2256).

[Reaction sequence 5 (genes listed for only part of it)]
(1) D-Ribulose 5-phosphate => D-Arabinose 5-phosphate. D-Arabinose 5-phosphate <=> D-Ribulose 5-phosphate (R01530, EC 5.3.1.13). Catalysed by arabinose-5-phosphate isomerase: DK60_2960.
(2) D-Arabinose 5-phosphate => 3-Deoxy-D-manno-octulosonate 8-phosphate. 3-Deoxy-D-manno-octulosonate 8-phosphate + Orthophosphate <=> Phosphoenolpyruvate + D-Arabinose 5-phosphate + H2O (R03254, EC 2.5.1.55). Catalysed by 2-dehydro-3-deoxyphosphooctonate aldolase (KDO 8-P synthase): kdsA (DK60_1185).
(3) 3-Deoxy-D-manno-octulosonate 8-phosphate => 3-Deoxy-D-manno-octulosonate. Reaction R03350. No gene is listed for this step.
(4) 3-Deoxy-D-manno-octulosonate => CMP-3-deoxy-D-manno-octulosonate. CTP + 3-Deoxy-D-manno-octulosonate <=> Diphosphate + CMP-3-deoxy-D-manno-octulosonate (R03351, EC 2.7.7.38). Catalysed by 3-deoxy-manno-octulosonate cytidylyltransferase (CMP-KDO synthetase): kdsB (DK60_149).

[Reaction sequence 6 (genes listed for only part of it)]
(1) 1,6-Anhydro-N-acetyl-beta-muramate => N-Acetylmuramic acid 6-phosphate. ATP + 1,6-Anhydro-N-acetyl-beta-muramate + H2O <=> ADP + N-Acetylmuramic acid 6-phosphate (R12755, EC 2.7.1.170). Catalysed by anhydro-N-acetylmuramic acid kinase: DK60_981.
(2) N-Acetylmuramic acid 6-phosphate => N-Acetylmuramate. Reaction R11785. No gene is listed for this step.
(3) N-Acetylmuramate => N-Acetylmuramic acid alpha-1-phosphate. N-Acetylmuramate + ATP <=> N-Acetylmuramic acid alpha-1-phosphate + ADP (R11024, EC 2.7.1.221). Catalysed by N-acetylmuramate 1-kinase: DK60_32.
(4) N-Acetylmuramic acid alpha-1-phosphate => UDP-N-acetylmuramate. N-Acetylmuramic acid alpha-1-phosphate + UTP <=> UDP-N-acetylmuramate + Diphosphate (R11025, EC 2.7.7.99). Catalysed by N-acetyl-alpha-D-muramate 1-phosphate uridylyltransferase: DK60_33.

[Reaction sequence 7 (genes listed for only part of it)]
(1) D-Glucose 1-phosphate => dTDP-glucose. Reaction R02328. No gene is listed for this step.
(2) dTDP-glucose => dTDP-4-oxo-6-deoxy-D-glucose. dTDP-glucose <=> dTDP-4-oxo-6-deoxy-D-glucose + H2O (R06513, EC 4.2.1.46). Catalysed by dTDP-glucose 4,6-dehydratase: DK60_2544.
(3) dTDP-4-oxo-6-deoxy-D-glucose <=> dTDP-4-dehydro-beta-L-rhamnose (R06514, EC 5.1.3.13). Catalysed by dTDP-4-dehydrorhamnose 3,5-epimerase: rfbC (DK60_2164).
(4) dTDP-4-dehydro-beta-L-rhamnose => dTDP-6-deoxy-beta-L-talose. Reaction R10190 or R02776. No gene is listed for this step.

[Further reactions]
  D-Glucose 1-phosphate => CDP-glucose. CTP + D-Glucose 1-phosphate <=> Diphosphate + CDP-glucose (R00956, EC 2.7.7.33). Catalysed by glucose-1-phosphate cytidylyltransferase: DK60_2167.
  UDP-2-acetamido-2-deoxy-alpha-D-ribo-hex-3-uluronate => UDP-2-acetamido-3-amino-2,3-dideoxy-alpha-D-glucuronate. UDP-2-acetamido-2-deoxy-alpha-D-ribo-hex-3-uluronate + L-Glutamate <=> UDP-2-acetamido-3-amino-2,3-dideoxy-alpha-D-glucuronate + 2-Oxoglutarate (R10141, EC 2.6.1.98). Catalysed by UDP-2-acetamido-2-deoxy-ribo-hexuluronate aminotransferase: DK60_1611.
  GDP-4-amino-4,6-dideoxy-alpha-D-mannose => GDP-N-formyl-alpha-D-perosamine. 10-Formyltetrahydrofolate + GDP-4-amino-4,6-dideoxy-alpha-D-mannose <=> Tetrahydrofolate + GDP-N-formyl-alpha-D-perosamine (R12790, EC 2.1.2.14). Catalysed by GDP-perosamine N-formyltransferase: DK60_600.
  GDP-4-dehydro-6-deoxy-D-mannose => GDP-L-fucose. GDP-L-fucose + NADP+ <=> GDP-4-dehydro-6-deoxy-D-mannose + NADPH + H+ (R05692, EC 1.1.1.271). Catalysed by GDP-L-fucose synthase: ger1 (DK60_2145).
  UDP-glucose <=> UDP-alpha-D-galactose (R00291, EC 5.1.3.2). Catalysed by UDP-glucose 4-epimerase: galE (DK60_1117).
  alpha-D-Glucose 6-phosphate <=> D-Fructose 6-phosphate (R13199, EC 5.3.1.9). Catalysed by glucose-6-phosphate isomerase: DK60_384.
  N-Acetyl-D-glucosamine => N-Acetyl-alpha-D-glucosamine 1-phosphate. N-Acetyl-D-glucosamine + ATP <=> N-Acetyl-alpha-D-glucosamine 1-phosphate + ADP (R08968, EC 2.7.1.162, 2.7.1.-). Catalysed by N-acetylmuramate 1-kinase: DK60_32.
  D-Fructose => D-Fructose 6-phosphate. ATP + D-Fructose <=> ADP + D-Fructose 6-phosphate (R00760, EC 2.7.1.4). Catalysed by fructokinase: DK60_222.

This pathway is Biosynthesis of nucleotide sugars - Brucella canis RM6/66.
KEGG pathway bcar01250
Class: Pathway map

[Modules complete in this genome]
  UDP-Glc biosynthesis, Glc => UDP-Glc (M00549)
  UDP-GlcNAc biosynthesis, prokaryotes, Fru-6P => UDP-GlcNAc (M00909)
  UDP-MurNAc biosynthesis, Fru-6P => UDP-MurNAc (M00995)
  GDP-L-Fuc biosynthesis, GDP-Man => GDP-L-Fuc (M01016)
  UDP-Xyl/L-Ara biosynthesis, UDP-Glc => UDP-Xyl => UDP-L-Ala (M00997)
  GDP-D-Rha4NFormyl biosynthesis, GDP-Man => GDP-D-Rha4N => GDP-D-Rha4NFormyl (M01034)
  GDP-D-Rha4N biosynthesis, Fru-6P => GDP-D-Rha4N (M01006)
  GDP-Man biosynthesis, Fru-6P => GDP-Man (M01000)
